biotin biosynthesis I in Clostridium sp. ATCC 29733
Subsystem of . (ModelSEED/MicrobiomeNotebooks), a genome-scale metabolic model of Clostridium sp. ATCC 29733. It holds 7 reactions and 4 genes.
The model file names no subsystems; reactions are grouped by the subsystem or pathway that their identifiers have in BiGG, VMH, KEGG or MetaCyc, so a group may be only a fragment of its pathway.

1. 3-oxo-glutaryl-[acp] methyl ester synthase (rxn47768_c0)
   Malonyl-acyl-carrierprotein- + Malonyl-acp-methyl-ester ⇌ CO2 + ACP + 3-Ketoglutaryl-ACP-methyl-ester  (cytosol)
   Genes: LBOGMJ_11950

2. 3-oxo-glutaryl-[acp] methyl ester reductase (rxn21857_c0), EC 1.1.1.100
   NADPH + H+ + 3-Ketoglutaryl-ACP-methyl-ester ⇌ NADP + 3-Hydroxyglutaryl-ACP-methyl-ester  (cytosol)
   Genes: LBOGMJ_11955

3. RXN-11477 (rxn21858_c0), EC 4.2.1.59
   3-Hydroxyglutaryl-ACP-methyl-ester → H2O + Enoylglutaryl-ACP-methyl-esters  (cytosol)
   Genes: LBOGMJ_11940

4. RXN-11478 (rxn21859_c0), EC 1.3.1.10
   NADPH + H+ + Enoylglutaryl-ACP-methyl-esters ⇌ NADP + Glutaryl-ACP-methyl-esters  (cytosol)
   Genes: LBOGMJ_01660

5. 3-oxo-pimeloyl-[acp] methyl ester reductase (rxn21861_c0), EC 1.1.1.100
   NADPH + H+ + 3-Ketopimeloyl-ACP-methyl-esters ⇌ NADP + 3-hydroxypimeloyl-ACP-methyl-esters  (cytosol)
   Genes: LBOGMJ_11955 or LBOGMJ_11955

6. RXN-11481 (rxn21862_c0), EC 4.2.1.59
   3-hydroxypimeloyl-ACP-methyl-esters → H2O + Enoylpimeloyl-ACP-methyl-esters  (cytosol)
   Genes: LBOGMJ_11940

7. RXN-11482 (rxn21863_c0), EC 1.3.1.10
   NADPH + H+ + Enoylpimeloyl-ACP-methyl-esters ⇌ NADP + O-[S-(6-methoxycarbonylhexanoyl)pantetheine-4'-phosphoryl]-L-serine(1-) residue  (cytosol)
   Genes: LBOGMJ_01660

Genes: LBOGMJ_11955, LBOGMJ_11950, LBOGMJ_11940, LBOGMJ_01660